One subsystem of 745368.0 (lanl/friendlyNets), a genome-scale metabolic model of Gemmiger formicilis: 3 reactions and 5 genes.
The model file names no subsystems; reactions are grouped by the subsystem or pathway that their identifiers have in BiGG, VMH, KEGG or MetaCyc, so a group may be only a fragment of its pathway.

- 3-Deoxy-D-manno-octulosonate8-phosphate + H2O => KDO + Phosphate in the cytosol. 3-Deoxy-D-manno-octulosonate-8-phosphate 8-phosphohydrolase (EC 3.1.3.45), encoded by ACDE48_RS09740 [WP_078783156.1].
- CTP + KDO => CMP-KDO + PPi + H+ in the cytosol. CTP:3-deoxy-D-manno-octulosonate cytidylyltransferase (EC 2.7.7.38), encoded by ACDE48_RS09750 [WP_253010676.1].
- UDP-N-acetylglucosamine + H+ + HMA => UDP-3-O-(beta-hydroxymyristoyl)-N-acetylglucosamine + ACP in the cytosol. (R)-3-Hydroxytetradecanoly-[acyl-carrier-protein]:UDP-N-acetyl-glucosamine 3-O-(3-hydroxytetradecanoyl)transferase (EC 2.3.1.129), encoded by ACDE48_RS10735 [WP_147609689.1] or WP_270444290.1 or acpP [WP_147609076.1].

Subsystem: Lipopolysaccharide biosynthesis